DP (cumbof/muODE): adenine and adenosine salvage V
Organism: an organism or community that the file does not name
11 reactions and 1 gene.

1. Adenosine:phosphate alpha-D-ribosyltransferase (rxn01138_c0), EC 2.4.2.1
   Phosphate + Adenosine ⇌ Ribose 1-phosphate + Adenine  (cytosol)
   Genes: DS996359_1_437

2. Deoxyadenosine:orthophosphate ribosyltransferase (rxn01859_c0), EC 2.4.2.1
   Phosphate + Deoxyadenosine ⇌ Adenine + deoxyribose-1-phosphate  (cytosol)
   Genes: DS996359_1_437

3. Deoxyguanosine:orthophosphate ribosyltransferase (rxn01446_c0), EC 2.4.2.1
   Phosphate + Deoxyguanosine ⇌ Guanine + deoxyribose-1-phosphate  (cytosol)
   Genes: DS996359_1_437

4. guanosine:phosphate alpha-D-ribosyltransferase (rxn01548_c0), EC 2.4.2.1
   Phosphate + Guanosine ⇌ Ribose 1-phosphate + Guanine  (cytosol)
   Genes: DS996359_1_437

5. inosine:phosphate alpha-D-ribosyltransferase (rxn01358_c0), EC 2.4.2.1
   Phosphate + Inosine ⇌ Ribose 1-phosphate + HYXN  (cytosol)
   Genes: DS996359_1_437

6. Deoxyinosine:orthophosphate ribosyltransferase (rxn01985_c0), EC 2.4.2.1
   Phosphate + Deoxyinosine ⇌ HYXN + deoxyribose-1-phosphate  (cytosol)
   Genes: DS996359_1_437

7. deoxyuridine:orthophosphate 2-deoxy-D-ribosyltransferase (rxn01799_c0), EC 2.4.2.1
   Phosphate + Deoxyuridine ⇌ Uracil + deoxyribose-1-phosphate  (cytosol)
   Genes: DS996359_1_437

8. purine-nucleoside:phosphate ribosyltransferase (rxn01684_c0), EC 2.4.2.1
   Phosphate + Nebularine ⇌ Ribose 1-phosphate + Purine  (cytosol)
   Genes: DS996359_1_437

9. N-Ribosylnicotinamide:orthophosphate ribosyltransferase (rxn01646_c0), EC 2.4.2.1
   Phosphate + N-Ribosylnicotinamide → H+ + Ribose 1-phosphate + Nicotinamide  (cytosol)
   Genes: DS996359_1_437

10. Nicotinate D-ribonucleoside:orthophosphate ribosyltransferase (rxn01647_c0), EC 2.4.2.1
   Phosphate + Nicotinate D-ribonucleoside → H+ + Ribose 1-phosphate + Niacin  (cytosol)
   Genes: DS996359_1_437

11. Xanthosine:orthophosphate ribosyltransferase (rxn01649_c0), EC 2.4.2.1
   Phosphate + Xanthosine → Ribose 1-phosphate + XAN  (cytosol)
   Genes: DS996359_1_437